One subsystem of AGORA2 Salmonella enterica subsp enterica serovar Enteritidis str 18569, a genome-scale metabolic model of Salmonella enterica subsp enterica serovar Enteritidis str 18569, version 2.01: 9 reactions and 16 genes.

reaction | equation | compartment | EC | gene rule | PMID
2-Dehydro-3-deoxy-L-arabinonate hydro-lyase | 2-Dehydro-3-deoxy-L-pentonate => 2,5-Dioxopentanoate + H2O | cytosol | 4.2.1.43 | SEE18569_RS08030 or WP_000048160.1 | -
L-ascorbate 6-phosphate lactonase | L-ascorbate-6-phosphate + H2O => 3-keto-L-gulonate-6-phosphate + H+ | cytosol | 3.1.1.- | SEE18569_RS20055 | -
galactarate dehydratase | D-Galactarate => 5-Dehydro-4-deoxy-D-glucarate + H2O | cytosol | 4.2.1.42 | (SEE18569_RS02915 or WP_000739136.1) or (SEE18569_RS08090 or WP_000697846.1 or SEE18569_RS08135 or SEE18569_RS22280 or WP_000822143.1) | -
5-Dehydro-4-deoxy-D-glucarate hydro-lyase (decarboxylating), irreversible | 5-Dehydro-4-deoxy-D-glucarate + H+ => 2,5-Dioxopentanoate + CO2 + H2O | cytosol | - | WP_000565913.1 | -
5-dehydro-4-deoxyglucarate aldolase | 5-Dehydro-4-deoxy-D-glucarate => 2-Hydroxy-3-oxopropanoate + Pyruvate | cytosol | 4.1.2.20 | SEE18569_RS02920 | -
2-dehydro-3-deoxyglucarate aldolase (EC 4.1.2.20) | 2-Hydroxy-3-oxopropanoate + Pyruvate <=> 2-Dehydro-3-deoxy-D-glucarate | cytosol | 4.1.2.20 | SEE18569_RS02920 | -
glucarate dehydratase | D-glucarate(2-) => 5-Dehydro-4-deoxy-D-glucarate + H2O | cytosol | 4.2.1.40 | WP_071590084.1 or SEE18569_RS04385 or WP_000107113.1 | -
D-glucarate hydro-lyase | D-glucarate(2-) => 2-Dehydro-3-deoxy-D-glucarate + H2O | cytosol | 4.2.1.40 | WP_000107113.1 or SEE18569_RS04385 or WP_071590084.1 | -
L-Gulono-1,4-lactone lactonohydrolase | L-gulono-1,4-lactone + H2O <=> L-gulonate + H+ | cytosol | - | WP_000560527.1 | -

Genes: SEE18569_RS08030, WP_000048160.1, SEE18569_RS02920, SEE18569_RS20055, WP_000565913.1, SEE18569_RS02915, WP_000739136.1, SEE18569_RS08090, WP_000697846.1, SEE18569_RS08135, SEE18569_RS22280, WP_000822143.1, WP_071590084.1, SEE18569_RS04385, WP_000107113.1, WP_000560527.1

Subsystem: Ascorbate and aldarate metabolism